One subsystem of Path2Models BMID000000140794, a genome-scale metabolic model of Thermotoga naphthophila (strain ATCC BAA-489 / DSM 13996 / JCM 10882 / RKU-10): 1 reaction and 2 genes.
The model assigns no subsystems; reactions are grouped by the KEGG pathway of their KEGG reaction, so a group may be only a fragment of its pathway. Arrows are two-way because the pipeline did not curate directions.

reaction | equation | compartment | EC | gene rule | PMID
dTTP:alpha-D-glucose-1-phosphate thymidylyltransferase | H(+) + diphosphate(3-) + dTDP-alpha-D-glucose ⇌ H(+) + dTTP(3-) + alpha-D-glucose 1-phosphate(2-) | intracellular | 2.7.7.24, 2.7.7.33 | Tnap_0065 or MetaCyc_GC5O_65_MONOMER | -

Subsystem: Polyketide sugar unit biosynthesis